BiGGr 562_55235: Reactions with no subsystem (part 2 of 4)
Organism: Escherichia coli (genome 562.55235)
580 reactions and 250 genes.

144. Acyl-phosphate:glycerol-3-phosphate acyltransferase (C18:0)
   sn-glycerol 3-phosphate(2-) + Octadecanoyl-phosphate (n-C18:0) -> 1-stearoyl-sn-glycero-3-phosphate(2-) + hydron + phosphate  (cytosol)
   Genes: LEGNKFKD_00691

145. Enoyl-[acyl-carrier-protein] reductase (NADPH) (n-C18:0)
   hydron + NADPH(4-) + Trans-octadec-2-enoyl-[acyl-carrier protein] -> NADP(3-) + Octadecanoyl-ACP (n-C18:0ACP)  (cytosol)
   Genes: LEGNKFKD_02396

146. 3-oxoacyl-[acyl-carrier-protein] reductase (n-C16:0)
   3-Oxohexadecanoyl-[acyl-carrier protein] + hydron + NADPH(4-) <-> R-3-hydroxypalmitoyl-[acyl-carrier protein] + NADP(3-)  (cytosol)
   Genes: LEGNKFKD_02572

147. 3-hydroxyacyl-[acyl-carrier-protein] dehydratase (n-C16:0)
   R-3-hydroxypalmitoyl-[acyl-carrier protein] -> H2O + Trans-Hexadec-2-enoyl-[acyl-carrier protein]  (cytosol)
   Genes: LEGNKFKD_02714 or LEGNKFKD_03560

148. Enoyl-[acyl-carrier-protein] reductase (NADPH) (n-C16:0)
   hydron + NADPH(4-) + Trans-Hexadec-2-enoyl-[acyl-carrier protein] -> NADP(3-) + Palmitoyl-ACP (n-C16:0ACP)  (cytosol)
   Genes: LEGNKFKD_02396

149. 3-oxoacyl-[acyl-carrier-protein] synthase (n-C18:0)
   hydron + Malonyl-[acyl-carrier protein] + Palmitoyl-ACP (n-C16:0ACP) -> 3-Oxooctadecanoyl-[acyl-carrier protein] + Acyl carrier protein + CO2  (cytosol)
   Genes: LEGNKFKD_02570 or LEGNKFKD_01365

150. 3-oxoacyl-[acyl-carrier-protein] reductase (n-C18:0)
   3-Oxooctadecanoyl-[acyl-carrier protein] + hydron + NADPH(4-) <-> (R)-3-Hydroxyoctadecanoyl-[acyl-carrier protein] + NADP(3-)  (cytosol)
   Genes: LEGNKFKD_02572

151. 3-hydroxyacyl-[acyl-carrier-protein] dehydratase (n-C18:0)
   (R)-3-Hydroxyoctadecanoyl-[acyl-carrier protein] -> H2O + Trans-octadec-2-enoyl-[acyl-carrier protein]  (cytosol)
   Genes: LEGNKFKD_02714 or LEGNKFKD_03560

152. Biomass reaction
   0.000223 (6R)-10-formyltetrahydrofolate(2-) [cytosol] + 2.6e-05 di-mu-sulfido-diiron(2+) [cytosol] + 0.000223 3-(all-trans-octaprenyl)benzene-1,2-diol [cytosol] + 0.00026 tetra-mu3-sulfido-tetrairon(2+) [cytosol] + 0.513689 L-alanine [cytosol] + 0.000223 (S)-S-adenosyl-L-methionine [cytosol] + 0.295792 L-argininium(1+) [cytosol] + 0.241055 L-asparagine [cytosol] + 0.241055 L-aspartate(1-) [cytosol] + 75.5522 ATP(4-) [cytosol] + 2e-06 biotinate [cytosol] + 0.005205 calcium(2+) [cytosol] + 0.005205 chloride [cytosol] + 0.000576 coenzyme A(4-) [cytosol] + 2.5e-05 cobalt(2+) [cytosol] + 0.133508 CTP(4-) [cytosol] + 0.000709 copper(2+) [cytosol] + 0.09158 L-cysteine zwitterion [cytosol] + 0.026166 dATP(4-) [cytosol] + 0.027017 dCTP(4-) [cytosol] + 0.027017 dGTP(4-) [cytosol] + 0.026166 dTTP(4-) [cytosol] + 0.000223 FAD [cytosol] + 0.006715 iron(2+) [cytosol] + 0.007808 iron(3+) [cytosol] + 0.26316 L-glutamine [cytosol] + 0.26316 L-glutamate(1-) [cytosol] + 0.612638 glycine [cytosol] + 0.215096 GTP(4-) [cytosol] + 70.0288 H2O [cytosol] + 0.094738 L-histidine zwitterion [cytosol] + 0.290529 L-isoleucine zwitterion [cytosol] + 0.195193 potassium(1+) [cytosol] + 0.019456 (KDO)2-lipid IVA(6-) [extracellular space] + 0.450531 L-leucine zwitterion [cytosol] + 0.343161 L-lysinium(1+) [cytosol] + 0.153686 L-methionine [cytosol] + 0.008675 magnesium(2+) [cytosol] + 0.000223 (6R)-5,10-methylenetetrahydrofolate(2-) [cytosol] + 0.000691 manganese(2+) [cytosol] + 7e-06 molybdate [cytosol] + 0.013894 Two disacharide linked murein units, pentapeptide crosslinked tetrapeptide (A2pm->D-ala) (middle of chain) [periplasm] + 0.001831 NAD(1-) [cytosol] + 0.000447 NADP(3-) [cytosol] + 0.013013 ammonium [cytosol] + 0.000323 nickel(2+) [cytosol] + 0.063814 1,2-dihexadecanoyl-sn-glycero-3-phosphoethanolamine zwitterion [periplasm] + 0.075214 Phosphatidylethanolamine (dihexadec-9enoyl, n-C16:1) [periplasm] + 0.185265 L-phenylalanine zwitterion [cytosol] + 0.000223 ferroheme b(2-) [cytosol] + 0.221055 L-proline [cytosol] + 0.000223 pyridoxal 5'-phosphate(2-) [cytosol] + 0.000223 riboflavin [cytosol] + 0.215792 L-serine [cytosol] + 0.000223 siroheme(8-) [cytosol] + 0.004338 sulfate [cytosol] + 9.8e-05 succinyl-CoA(5-) [cytosol] + 0.000223 (6S)-5,6,7,8-tetrahydrofolate(2-) [cytosol] + 0.000223 thiamine(1+) diphosphate(3-) [cytosol] + 0.253687 L-threonine zwitterion [cytosol] + 0.056843 L-tryptophan zwitterion [cytosol] + 0.137896 L-tyrosine [cytosol] + 5.5e-05 ditrans,polycis-undecaprenyl diphosphate(3-) [cytosol] + 0.144104 UTP(4-) [cytosol] + 0.423162 L-valine zwitterion [cytosol] + 0.000341 zinc(2+) [cytosol] -> 75.3772 ADP(3-) [cytosol] + 75.3772 hydron [cytosol] + 75.3732 phosphate [cytosol] + 0.773903 diphosphate(3-) [cytosol]

153. Phosphatidylserine decarboxylase (n-C16:0)
   hydron + Phosphatidylserine (dihexadecanoyl, n-C16:0) -> CO2 + 1,2-dihexadecanoyl-sn-glycero-3-phosphoethanolamine zwitterion  (cytosol)
   Genes: LEGNKFKD_03949

154. Phosphatidylserine decarboxylase (n-C16:1)
   hydron + Phosphatidylserine (dihexadec-9-enoyl, n-C16:1) -> CO2 + Phosphatidylethanolamine (dihexadec-9enoyl, n-C16:1)  (cytosol)
   Genes: LEGNKFKD_03949

155. Cyclopropane fatty acid synthase (Phosphatidylethanolamine, n-C16:0)
   2 (S)-S-adenosyl-L-methionine + Phosphatidylethanolamine (dihexadec-9enoyl, n-C16:1) -> 2 S-adenosyl-L-homocysteine zwitterion + Cyclopropane phosphatidylethanolamine (dihexadec-9,10-cyclo-anoyl, n-C16:0 cyclo) + 2 hydron  (cytosol)
   Genes: LEGNKFKD_02046

156. S-adenosyl-L-methionine:adenine in DNA N6-methyltransferase
   Ecoli_panGEMs__C00821 + (S)-S-adenosyl-L-methionine <-> Ecoli_panGEMs__C03391 + S-adenosyl-L-homocysteine zwitterion  (cytosol)
   Genes: LEGNKFKD_01782

157. Phosphatidylserine decarboxylase (n-C18:0)
   hydron + Phosphatidylserine (dioctadecanoyl, n-C18:0) -> CO2 + 1,2-distearoylphosphatidylethanolamine zwitterion  (cytosol)
   Genes: LEGNKFKD_03949

158. FAD reductase
   FAD + hydron + NADPH(4-) -> FADH2(2-) + NADP(3-)  (cytosol)
   Genes: LEGNKFKD_00949 and LEGNKFKD_00950

159. Fe-enterobactin reduction (Fe(III)-unloading)
   FADH2(2-) + 2 Fe-enterobactin -> 2 enterobactin + FAD + 2 iron(2+) + 2 hydron  (cytosol)

160. SUF [2Fe-2S] Synthesis
   ATP(4-) + FADH2(2-) + 2 iron(2+) + H2O + SufBCD scaffold complex + 2 SufSE with bound sulfur -> ADP(3-) + FAD + 7 hydron + phosphate + SufBCD with bound [2Fe-2S] cluster + 2 SufSE sulfur acceptor complex  (cytosol)
   Genes: LEGNKFKD_02027 and LEGNKFKD_02024 and LEGNKFKD_02026 and LEGNKFKD_02025 and LEGNKFKD_02028

161. SUF [2Fe-2S] Transfer
   4 hydron + SufBCD with bound [2Fe-2S] cluster -> di-mu-sulfido-diiron(2+) + SufBCD scaffold complex  (cytosol)
   Genes: LEGNKFKD_02025 and LEGNKFKD_02026 and LEGNKFKD_02023 and LEGNKFKD_02024

162. Biotin synthase
   di-mu-sulfido-diiron(2+) + (S)-S-adenosyl-L-methionine + (4R,5S)-dethiobiotin(1-) -> [2Fe-1S] desulfurated iron-sulfur cluster + biotinate + 5'-deoxyadenosine + hydron + L-methionine  (cytosol)
   Genes: LEGNKFKD_02895

163. SUF [2Fe-2S] regeneration
   [2Fe-1S] desulfurated iron-sulfur cluster + ATP(4-) + H2O + SufBCD scaffold complex + SufSE with bound sulfur -> ADP(3-) + 5 hydron + phosphate + SufBCD with bound [2Fe-2S] cluster + SufSE sulfur acceptor complex  (cytosol)
   Genes: LEGNKFKD_02027 and LEGNKFKD_02028 and LEGNKFKD_02025 and LEGNKFKD_02026 and LEGNKFKD_02024

164. SUF [2Fe-2S] Synthesis II
   ATP(4-) + FADH2(2-) + 2 iron(2+) + H2O + SufBCD with bound [2Fe-2S] cluster + 2 SufSE with bound sulfur -> ADP(3-) + FAD + 7 hydron + phosphate + SufBCD with two bound [2Fe-2S] clusters + 2 SufSE sulfur acceptor complex  (cytosol)
   Genes: LEGNKFKD_02027 and LEGNKFKD_02024 and LEGNKFKD_02026 and LEGNKFKD_02025 and LEGNKFKD_02028

165. SUF [4Fe-4S] Reduction
   FADH2(2-) + 2 hydron + SufBCD with two bound [2Fe-2S] clusters -> FAD + SufBCD with bound [4Fe-4S] cluster  (cytosol)
   Genes: LEGNKFKD_02025 and LEGNKFKD_02026 and LEGNKFKD_02024

166. SUF [4Fe-4S] Transfer
   4 hydron + SufBCD with bound [4Fe-4S] cluster -> tetra-mu3-sulfido-tetrairon(2+) + SufBCD scaffold complex  (cytosol)
   Genes: LEGNKFKD_02025 and LEGNKFKD_02026 and LEGNKFKD_02023 and LEGNKFKD_02024

167. Lipoate synthase
   tetra-mu3-sulfido-tetrairon(2+) + 2 (S)-S-adenosyl-L-methionine + hydron + NAD(1-) + Octanoate (protein bound) -> di-mu-sulfido-diiron(2+) + 2 5'-deoxyadenosine + 2 iron(2+) + Lipoate (protein bound) + 2 L-methionine + NADH(2-)  (cytosol)
   Genes: LEGNKFKD_03116

168. ISC [2Fe-2S] Synthesis
   FADH2(2-) + 2 iron(2+) + 2 IscS with bound sulfur + IscU scaffold protein -> FAD + 6 hydron + 2 IscS sulfur acceptor protein + IscU with bound [2Fe-2S] cluster  (cytosol)
   Genes: LEGNKFKD_01158 and LEGNKFKD_01159

169. ISC Cysteine desulfuration
   L-cysteine zwitterion + IscS sulfur acceptor protein -> L-alanine + IscS with bound sulfur  (cytosol)
   Genes: LEGNKFKD_01158

170. MoaD sulfuration (nadh, assumed)
   IscS with bound sulfur + MoaD Protein with bound AMP + NADH(2-) -> adenosine 5'-monophosphate(2-) + IscS sulfur acceptor protein + MoaD Protein with thiocarboxylate + NAD(1-)  (cytosol)
   Genes: LEGNKFKD_02886 and LEGNKFKD_01158

171. Molybdopterin synthase
   Cyclic pyranopterin monophosphate + copper(2+) + 2 MoaD Protein with thiocarboxylate -> 5 hydron + 2 MoaD Protein with carboxylate + Molybdopterin  (cytosol)
   Genes: LEGNKFKD_02885 and LEGNKFKD_02886

172. Molybdopterin synthase sulfurylase
   ATP(4-) + hydron + MoaD Protein with carboxylate -> MoaD Protein with bound AMP + diphosphate(3-)  (cytosol)
   Genes: LEGNKFKD_02844

173. Molybdopterin adenylyltransferase
   ATP(4-) + hydron + Molybdopterin -> Adenylated molybdopterin + diphosphate(3-)  (cytosol)
   Genes: LEGNKFKD_03726

174. Bis-molybdenum cofactor synthase
   Molybdenum cofactor + Adenylated molybdopterin -> adenosine 5'-monophosphate(2-) + Bis-molybdenum cofactor + copper(2+)  (cytosol)
   Genes: LEGNKFKD_02843

175. Bis-molybdopterin guanine dinucleotide synthase (single GDP)
   Bis-molybdenum cofactor + GTP(4-) + hydron -> Bis-molybdopterin mono-guanine dinucleotide + diphosphate(3-)  (cytosol)
   Genes: LEGNKFKD_04262 or (LEGNKFKD_04262 and LEGNKFKD_04263)

176. Bis-molybdopterin guanine dinucleotide synthase
   Bis-molybdopterin mono-guanine dinucleotide + GTP(4-) + hydron -> Bis-molybdopterin guanine dinucleotide + diphosphate(3-)  (cytosol)
   Genes: (LEGNKFKD_04262 and LEGNKFKD_04263) or LEGNKFKD_04262

177. Tungsten bispterin cofactor synthase
   Adenylated molybdopterin + Tungsten binding cofactor -> adenosine 5'-monophosphate(2-) + Tungsten bispterin cofactor + copper(2+)  (cytosol)
   Genes: LEGNKFKD_02843

178. Tungsten bispterin guanine dinucleotide synthase (single GDP)
   Tungsten bispterin cofactor + GTP(4-) + hydron -> Tungsten bispterin cofactor mono-guanine dinucleotide + diphosphate(3-)  (cytosol)
   Genes: (LEGNKFKD_04262 and LEGNKFKD_04263) or LEGNKFKD_04262

179. Tungsten bispterin guanine dinucleotide synthase
   Tungsten bispterin cofactor mono-guanine dinucleotide + GTP(4-) + hydron -> Tungsten bispterin cofactor guanine dinucleotide + diphosphate(3-)  (cytosol)
   Genes: (LEGNKFKD_04262 and LEGNKFKD_04263) or LEGNKFKD_04262

180. Tungsten pterin cofactor synthase
   2 hydron + Adenylated molybdopterin + tungstate -> adenosine 5'-monophosphate(2-) + copper(2+) + H2O + Tungsten binding cofactor  (cytosol)
   Genes: LEGNKFKD_02843

181. Molybdenum cofactor synthase
   2 hydron + molybdate + Adenylated molybdopterin -> adenosine 5'-monophosphate(2-) + copper(2+) + H2O + Molybdenum cofactor  (cytosol)
   Genes: LEGNKFKD_02843

182. Molybdopterin guanine dinucleotide synthase
   GTP(4-) + hydron + Molybdenum cofactor -> Molybdopterin guanine dinucleotide + diphosphate(3-)  (cytosol)
   Genes: (LEGNKFKD_04262 and LEGNKFKD_04263) or LEGNKFKD_04262

183. Molybdopterin cytidine dinucleotide synthase
   CTP(4-) + hydron + Molybdenum cofactor -> Molybdopterin cytosine dinucleotide + diphosphate(3-)  (cytosol)
   Genes: GAP

184. Enoyl-[acyl-carrier-protein] reductase (NADH) (n-C14:0)
   hydron + NADH(2-) + Trans-Tetradec-2-enoyl-[acyl-carrier protein] -> Myristoyl-ACP (n-C14:0ACP) + NAD(1-)  (cytosol)
   Genes: LEGNKFKD_02396

185. Endotoxin Synthesis (myristoyl transferase)
   KDO(2)-lipid IV(A) with palmitoleoyl + Myristoyl-ACP (n-C14:0ACP) -> Acyl carrier protein + Cold adapted KDO(2)-lipid (A)  (cytosol)
   Genes: LEGNKFKD_01851

186. Glycerol-3-phosphate acyltransferase (C14:0)
   sn-glycerol 3-phosphate(2-) + Myristoyl-ACP (n-C14:0ACP) -> 1-tetradecanoyl-sn-glycerol 3-phosphate + Acyl carrier protein  (cytosol)
   Genes: LEGNKFKD_02571 and LEGNKFKD_04074

187. 1-tetradecanoyl-sn-glycerol 3-phosphate O-acyltransferase (n-C14:0)
   1-tetradecanoyl-sn-glycerol 3-phosphate + Myristoyl-ACP (n-C14:0ACP) -> Acyl carrier protein + 1,2-dimyrsitoylphosphatidate(2-)  (cytosol)
   Genes: LEGNKFKD_00730

188. 3-oxoacyl-[acyl-carrier-protein] synthase (n-C16:0)
   hydron + Malonyl-[acyl-carrier protein] + Myristoyl-ACP (n-C14:0ACP) -> 3-Oxohexadecanoyl-[acyl-carrier protein] + Acyl carrier protein + CO2  (cytosol)
   Genes: LEGNKFKD_01365 or LEGNKFKD_02570

189. Fatty-acyl-ACP hydrolase
   H2O + Myristoyl-ACP (n-C14:0ACP) -> Acyl carrier protein + hydron + tetradecanoate  (cytosol)
   Genes: LEGNKFKD_03307

190. Enoyl-[acyl-carrier-protein] reductase (NADPH) (n-C16:1)
   hydron + NADPH(4-) + Trans-3-cis-9-palmitoleoyl-[acyl-carrier protein] -> Cis-hexadec-9-enoyl-[acyl-carrier protein] (n-C16:1) + NADP(3-)  (cytosol)
   Genes: LEGNKFKD_02396

191. Glycerol-3-phosphate acyltransferase (C16:1)
   sn-glycerol 3-phosphate(2-) + Cis-hexadec-9-enoyl-[acyl-carrier protein] (n-C16:1) -> 1-hexadec-9-enoyl-sn-glycerol 3-phosphate + Acyl carrier protein  (cytosol)
   Genes: LEGNKFKD_02571 and LEGNKFKD_04074

192. 1-hexadec-7-enoyl-sn-glycerol 3-phosphate O-acyltransferase (n-C16:1)
   1-hexadec-9-enoyl-sn-glycerol 3-phosphate + Cis-hexadec-9-enoyl-[acyl-carrier protein] (n-C16:1) -> Acyl carrier protein + 1,2-dihexadec-9-enoyl-sn-glycerol 3-phosphate  (cytosol)
   Genes: LEGNKFKD_00730

193. Fatty-acyl-ACP hydrolase
   H2O + Cis-hexadec-9-enoyl-[acyl-carrier protein] (n-C16:1) -> Acyl carrier protein + hydron + palmitoleate  (cytosol)
   Genes: LEGNKFKD_03307

194. 3-oxoacyl-[acyl-carrier-protein] synthase (n-C14:0)
   Dodecanoyl-ACP (n-C12:0ACP) + hydron + Malonyl-[acyl-carrier protein] -> 3-Oxotetradecanoyl-[acyl-carrier protein] + Acyl carrier protein + CO2  (cytosol)
   Genes: LEGNKFKD_01365 or LEGNKFKD_02570

195. Enoyl-[acyl-carrier-protein] reductase (NADPH) (n-C10:0)
   hydron + NADPH(4-) + Trans-Dec-2-enoyl-[acyl-carrier protein] -> Decanoyl-ACP (n-C10:0ACP) + NADP(3-)  (cytosol)
   Genes: LEGNKFKD_02396

196. Fatty-acyl-ACP hydrolase
   Decanoyl-ACP (n-C10:0ACP) + H2O -> Acyl carrier protein + decanoate + hydron  (cytosol)
   Genes: LEGNKFKD_03307

197. Enoyl-[acyl-carrier-protein] reductase (NADH) (n-C12:1)
   hydron + NADH(2-) + Trans-3-cis-5-dodecenoyl-[acyl-carrier protein] -> Cis-dodec-5-enoyl-[acyl-carrier protein] (n-C12:1) + NAD(1-)  (cytosol)
   Genes: LEGNKFKD_02396

198. Sirohydrochlorin dehydrogenase (NAD)
   precorrin-2(7-) + NAD(1-) -> hydron + NADH(2-) + Sirohydrochlorin  (cytosol)
   Genes: LEGNKFKD_00373

199. Phosphatidylserine decarboxylase (n-C14:1)
   hydron + Phosphatidylserine (ditetradec-7-enoyl, n-C14:1) -> CO2 + Phosphatidylethanolamine (ditetradec-7-enoyl, n-C14:1)  (cytosol)
   Genes: LEGNKFKD_03949

200. Enoyl-[acyl-carrier-protein] reductase (NADH) (n-C10:0)
   hydron + NADH(2-) + Trans-Dec-2-enoyl-[acyl-carrier protein] -> Decanoyl-ACP (n-C10:0ACP) + NAD(1-)  (cytosol)
   Genes: LEGNKFKD_02396

201. 4-amino-2-methyl-5-phosphomethylpyrimidine synthetase
   5-amino-1-(5-phospho-D-ribosyl)imidazole + H2O + NAD(1-) -> 4-amino-2-methyl-5-phosphonatooxymethylpyrimidine(2-) + 2 formate + 3 hydron + NADH(2-)  (cytosol)
   Genes: LEGNKFKD_04124

202. Enoyl-[acyl-carrier-protein] reductase (NADH) (n-C12:0)
   hydron + NADH(2-) + Trans-Dodec-2-enoyl-[acyl-carrier protein] -> Dodecanoyl-ACP (n-C12:0ACP) + NAD(1-)  (cytosol)
   Genes: LEGNKFKD_02396

203. Glycerol-3-phosphate acyltransferase (C12:0)
   Dodecanoyl-ACP (n-C12:0ACP) + sn-glycerol 3-phosphate(2-) -> 1-lauroyl-sn-glycerol 3-phosphate(2-) + Acyl carrier protein  (cytosol)
   Genes: LEGNKFKD_02571 and LEGNKFKD_04074

204. Fatty-acyl-ACP hydrolase
   Dodecanoyl-ACP (n-C12:0ACP) + H2O -> Acyl carrier protein + dodecanoate + hydron  (cytosol)
   Genes: LEGNKFKD_03307

205. 2-acyl-glycerophospho-ethanolamine acyltransferase (n-C12:0)
   2-Acyl-sn-glycero-3-phosphoethanolamine (n-C12:0) + ATP(4-) + dodecanoate -> adenosine 5'-monophosphate(2-) + Phosphatidylethanolamine (didodecanoyl, n-C12:0) + diphosphate(3-)  (cytosol)
   Genes: LEGNKFKD_00874

206. 2-acyl-glycerophospho-glycerol acyltransferase (n-C12:0)
   2-Acyl-sn-glycero-3-phosphoglycerol (n-C12:0) + ATP(4-) + dodecanoate -> adenosine 5'-monophosphate(2-) + Phosphatidylglycerol (didodecanoyl, n-C12:0) + diphosphate(3-)  (cytosol)
   Genes: LEGNKFKD_00874

207. Enoyl-[acyl-carrier-protein] reductase (NADH) (n-C16:0)
   hydron + NADH(2-) + Trans-Hexadec-2-enoyl-[acyl-carrier protein] -> NAD(1-) + Palmitoyl-ACP (n-C16:0ACP)  (cytosol)
   Genes: LEGNKFKD_02396

208. Fatty-acyl-ACP hydrolase
   H2O + Palmitoyl-ACP (n-C16:0ACP) -> Acyl carrier protein + hydron + hexadecanoate  (cytosol)
   Genes: LEGNKFKD_03307

209. Enoyl-[acyl-carrier-protein] reductase (NADPH) (n-C14:0)
   hydron + NADPH(4-) + Trans-Tetradec-2-enoyl-[acyl-carrier protein] -> Myristoyl-ACP (n-C14:0ACP) + NADP(3-)  (cytosol)
   Genes: LEGNKFKD_02396

210. Acyl-(acyl carrier protein):phosphate acyltransferase (C14:0)
   hydron + Myristoyl-ACP (n-C14:0ACP) + phosphate -> Acyl carrier protein + Tetradecanoyl-phosphate (n-C14:0)  (cytosol)
   Genes: LEGNKFKD_02571 and LEGNKFKD_02575

211. Acyl-phosphate:glycerol-3-phosphate acyltransferase (C14:0)
   sn-glycerol 3-phosphate(2-) + Tetradecanoyl-phosphate (n-C14:0) -> 1-tetradecanoyl-sn-glycerol 3-phosphate + hydron + phosphate  (cytosol)
   Genes: LEGNKFKD_00691

212. Phosphatidylserine decarboxylase (n-C12:0)
   hydron + Phosphatidylserine (didodecanoyl, n-C12:0) -> CO2 + Phosphatidylethanolamine (didodecanoyl, n-C12:0)  (cytosol)
   Genes: LEGNKFKD_03949

213. Enoyl-[acyl-carrier-protein] reductase (NADH) (n-C4:0)
   But-2-enoyl-[acyl-carrier protein] + hydron + NADH(2-) -> Butyryl-ACP (n-C4:0ACP) + NAD(1-)  (cytosol)
   Genes: LEGNKFKD_02396

214. Gamma-hydroxybutyrate dehydrogenase (NADH)
   hydron + NADH(2-) + 4-oxobutanoate <-> Gamma-hydroxybutyrate + NAD(1-)  (cytosol)
   Genes: LEGNKFKD_04237

215. glyceraldehyde-3-phosphate dehydrogenase
   glyceraldehyde 3-phosphate(2-) + NAD(1-) + phosphate <-> 3-phosphonato-D-glyceroyl phosphate(4-) + hydron + NADH(2-)  (cytosol)
   Genes: LEGNKFKD_02276

216. Phosphatidylserine decarboxylase (n-C18:1)
   hydron + Phosphatidylserine (dioctadec-11-enoyl, n-C18:1) -> CO2 + Phosphatidylethanolamine (dioctadec-11-enoyl, n-C18:1)  (cytosol)
   Genes: LEGNKFKD_03949

217. Cyclopropane fatty acid synthase (Phosphatidylethanolamine, n-C18:0)
   2 (S)-S-adenosyl-L-methionine + Phosphatidylethanolamine (dioctadec-11-enoyl, n-C18:1) -> 2 S-adenosyl-L-homocysteine zwitterion + Cyclopropane phosphatidylethanolamine (dioctadec-11,12-cyclo-anoyl, n-C18:0 cyclo) + 2 hydron  (cytosol)
   Genes: LEGNKFKD_02046

218. Enoyl-[acyl-carrier-protein] reductase (NADH) (n-C6:0)
   hydron + NADH(2-) + Trans-Hex-2-enoyl-[acyl-carrier protein] -> Hexanoyl-ACP (n-C6:0ACP) + NAD(1-)  (cytosol)
   Genes: LEGNKFKD_02396

219. Enoyl-[acyl-carrier-protein] reductase (NADH) (n-C8:0)
   hydron + NADH(2-) + Trans-Oct-2-enoyl-[acyl-carrier protein] -> NAD(1-) + Octanoyl-ACP (n-C8:0ACP)  (cytosol)
   Genes: LEGNKFKD_02396

220. Lipoyl(octanoyl) transferase
   hydron + Octanoyl-ACP (n-C8:0ACP) -> Acyl carrier protein + Octanoate (protein bound)  (cytosol)
   Genes: LEGNKFKD_03114

221. NADH peroxidase, EC 1.11.1.1
   hydrogen peroxide + hydron + NADH(2-) -> 2 H2O + NAD(1-)  (cytosol)
   Genes: LEGNKFKD_03137 and LEGNKFKD_03138
   Rhea 18509

222. Pyruvate synthase
   coenzyme A(4-) + 2 Flavodoxin semi oxidized + pyruvate <-> acetyl-CoA(4-) + CO2 + 2 Flavodoxin reduced + hydron  (cytosol)
   Genes: (LEGNKFKD_02295 and LEGNKFKD_03061) or (LEGNKFKD_02295 and LEGNKFKD_00839)

223. 2C-methyl-D-erythritol 2,4 cyclodiphosphate dehydratase
   2-C-methyl-D-erythritol 2,4-cyclic diphosphate(2-) + 2 Flavodoxin reduced + hydron -> 2 Flavodoxin semi oxidized + (2E)-4-hydroxy-3-methylbut-2-enyl diphosphate(3-) + H2O  (cytosol)
   Genes: (LEGNKFKD_01173 and LEGNKFKD_00839) or (LEGNKFKD_01173 and LEGNKFKD_03061)

224. Flavodoxin reductase (NADPH)
   2 Flavodoxin semi oxidized + NADPH(4-) -> 2 Flavodoxin reduced + hydron + NADP(3-)  (cytosol)
   Genes: (LEGNKFKD_04193 and LEGNKFKD_00839) or (LEGNKFKD_04193 and LEGNKFKD_03061)

225. Ribonucleoside-triphosphate reductase (ATP) (flavodoxin)
   ATP(4-) + 2 Flavodoxin reduced + 2 hydron -> dATP(4-) + 2 Flavodoxin semi oxidized + H2O  (cytosol)
   Genes: (LEGNKFKD_04193 and LEGNKFKD_03061 and LEGNKFKD_03868 and LEGNKFKD_03869) or (LEGNKFKD_04193 and LEGNKFKD_00839 and LEGNKFKD_03868 and LEGNKFKD_03869) or (LEGNKFKD_03061 and LEGNKFKD_03868) or (LEGNKFKD_00839 and LEGNKFKD_03868)

226. Ribonucleoside-triphosphate reductase (GTP) (flavodoxin)
   2 Flavodoxin reduced + GTP(4-) + 2 hydron -> dGTP(4-) + 2 Flavodoxin semi oxidized + H2O  (cytosol)
   Genes: (LEGNKFKD_04193 and LEGNKFKD_00839 and LEGNKFKD_03868 and LEGNKFKD_03869) or (LEGNKFKD_00839 and LEGNKFKD_03868) or (LEGNKFKD_04193 and LEGNKFKD_03061 and LEGNKFKD_03868 and LEGNKFKD_03869) or (LEGNKFKD_03061 and LEGNKFKD_03868)

227. Ribonucleoside-triphosphate reductase (CTP) (flavodoxin)
   CTP(4-) + 2 Flavodoxin reduced + 2 hydron -> dCTP(4-) + 2 Flavodoxin semi oxidized + H2O  (cytosol)
   Genes: (LEGNKFKD_04193 and LEGNKFKD_03061 and LEGNKFKD_03868 and LEGNKFKD_03869) or (LEGNKFKD_04193 and LEGNKFKD_00839 and LEGNKFKD_03868 and LEGNKFKD_03869) or (LEGNKFKD_00839 and LEGNKFKD_03868) or (LEGNKFKD_03061 and LEGNKFKD_03868)

228. Ribonucleoside-triphosphate reductase (UTP) (flavodoxin)
   2 Flavodoxin reduced + 2 hydron + UTP(4-) -> dUTP(4-) + 2 Flavodoxin semi oxidized + H2O  (cytosol)
   Genes: (LEGNKFKD_04193 and LEGNKFKD_03061 and LEGNKFKD_03868 and LEGNKFKD_03869) or (LEGNKFKD_04193 and LEGNKFKD_00839 and LEGNKFKD_03868 and LEGNKFKD_03869) or (LEGNKFKD_03061 and LEGNKFKD_03868) or (LEGNKFKD_00839 and LEGNKFKD_03868)

229. 3-Oxo-glutaryl-[ACP] methyl ester synthase
   hydron + Malonyl-[acyl-carrier protein] + malonyl-CoA methyl ester(4-) -> CO2 + coenzyme A(4-) + 3-Oxo-glutaryl-[acyl-carrier protein] methyl ester  (cytosol)
   Genes: LEGNKFKD_02574

230. 3-Oxo-glutaryl-[ACP] methyl ester reductase
   hydron + NADPH(4-) + 3-Oxo-glutaryl-[acyl-carrier protein] methyl ester -> 3-Hydroxyglutaryl-[acyl-carrier protein] methyl ester + NADP(3-)  (cytosol)
   Genes: LEGNKFKD_02572

231. 3-Oxo-glutaryl-[ACP] methyl ester dehydratase
   3-Hydroxyglutaryl-[acyl-carrier protein] methyl ester -> Enoylglutaryl-[acyl-carrier protein] methyl ester + H2O  (cytosol)
   Genes: LEGNKFKD_03560

232. Enoylglutaryl-[ACP] methyl ester reductase
   Enoylglutaryl-[acyl-carrier protein] methyl ester + hydron + NADPH(4-) -> Glutaryl-[acyl-carrier protein] methyl ester + NADP(3-)  (cytosol)
   Genes: LEGNKFKD_02396

233. 3-Oxo-pimeloyl-[ACP] methyl ester synthase
   Glutaryl-[acyl-carrier protein] methyl ester + hydron + Malonyl-[acyl-carrier protein] -> Acyl carrier protein + CO2 + 3-Oxo-pimeloyl-[acyl-carrier protein] methyl ester  (cytosol)
   Genes: LEGNKFKD_01365

234. 3-Oxo-pimeloyl-[ACP] methyl ester reductase
   hydron + NADPH(4-) + 3-Oxo-pimeloyl-[acyl-carrier protein] methyl ester -> 3-Hydroxypimeloyl-[acyl-carrier protein] methyl ester + NADP(3-)  (cytosol)
   Genes: LEGNKFKD_02572

235. 3-Oxo-pimeloyl-[ACP] methyl ester dehydratase
   3-Hydroxypimeloyl-[acyl-carrier protein] methyl ester -> Enoylpimeloyl-[acyl-carrier protein] methyl ester + H2O  (cytosol)
   Genes: LEGNKFKD_03560

236. Enoylpimeloyl-[ACP] methyl ester reductase
   Enoylpimeloyl-[acyl-carrier protein] methyl ester + hydron + NADPH(4-) -> NADP(3-) + Pimeloyl-[acyl-carrier protein] methyl ester  (cytosol)
   Genes: LEGNKFKD_02396

237. Pimeloyl-[ACP] methyl ester esterase
   H2O + Pimeloyl-[acyl-carrier protein] methyl ester -> methanol + Pimeloyl-[acyl-carrier protein]  (cytosol)
   Genes: LEGNKFKD_00335

238. 8-amino-7-oxononanoate synthase
   L-alanine + Pimeloyl-[acyl-carrier protein] -> (8S)-8-amino-7-oxononanoic acid zwitterion + Acyl carrier protein + CO2  (cytosol)
   Genes: LEGNKFKD_02894

239. 3-hydroxy-2,4-pentadione 5-phosphate thiolase
   coenzyme A(4-) + 3-hydroxy-5-phosphonooxypentane-2,4-dione -> acetyl-CoA(4-) + glycerone phosphate(2-)  (cytosol)
   Genes: LEGNKFKD_02171

240. DTDP-4-amino-4,6-dideoxy-D-glucose acetyltransferase
   acetyl-CoA(4-) + DTDP-4-amino-4,6-dideoxy-D-galactose -> coenzyme A(4-) + DTDP-4-acetamido-4,6-dideoxy-D-galactose + hydron  (cytosol)
   Genes: LEGNKFKD_04334

241. DTDP-N-4-acetamido-4,6-dideoxy-D-galactose transferase
   DTDP-4-acetamido-4,6-dideoxy-D-galactose + beta-D-ManNAcA-(1->4)-alpha-D-GlcNAc-1-diphospho-ditrans,polycis-undecaprenol(3-) -> dTDP(3-) + hydron + alpha-D-FucNAc4-(1->4)-beta-D-ManNAcA-(1->4)-D-GlcNAc-undecaprenyl diphosphate(3-)  (cytosol)
   Genes: LEGNKFKD_04331

242. Acyl-(acyl carrier protein):phosphate acyltransferase (C14:1)
   hydron + phosphate + Cis-tetradec-7-enoyl-[acyl-carrier protein] (n-C14:1) -> Acyl carrier protein + Tetradecanoyl-phosphate (n-C14:1)  (cytosol)
   Genes: LEGNKFKD_02571 and LEGNKFKD_02575

243. Acyl-phosphate:glycerol-3-phosphate acyltransferase (C14:1)
   sn-glycerol 3-phosphate(2-) + Tetradecanoyl-phosphate (n-C14:1) -> 1-tetradec-7-enoyl-sn-glycerol 3-phosphate + hydron + phosphate  (cytosol)
   Genes: LEGNKFKD_00691

244. Acyl-(acyl carrier protein):phosphate acyltransferase (C16:1)
   hydron + Cis-hexadec-9-enoyl-[acyl-carrier protein] (n-C16:1) + phosphate -> Acyl carrier protein + Hexadecanoyl-phosphate (n-C16:1)  (cytosol)
   Genes: LEGNKFKD_02571 and LEGNKFKD_02575

245. Acyl-phosphate:glycerol-3-phosphate acyltransferase (C16:1)
   sn-glycerol 3-phosphate(2-) + Hexadecanoyl-phosphate (n-C16:1) -> 1-hexadec-9-enoyl-sn-glycerol 3-phosphate + hydron + phosphate  (cytosol)
   Genes: LEGNKFKD_00691

246. ISC [4Fe-4S] Reduction
   FADH2(2-) + 2 hydron + IscU with two bound [2Fe-2S] clusters -> FAD + IscU with bound [4Fe-4S] cluster  (cytosol)
   Genes: LEGNKFKD_01159

247. ISC [4Fe-4S] Transfer
   4 hydron + IscU with bound [4Fe-4S] cluster -> tetra-mu3-sulfido-tetrairon(2+) + IscU scaffold protein  (cytosol)
   Genes: LEGNKFKD_01159 and LEGNKFKD_01160

248. Iron-sulfur cluster damage (peroxide, spontaneous)
   2 tetra-mu3-sulfido-tetrairon(2+) + hydrogen peroxide + 2 hydron -> 2 [3Fe-4S] damaged iron-sulfur cluster + 2 iron(3+) + 2 H2O  (cytosol)
   Genes: none (spontaneous)

249. Iron-sulfur cluster repair
   [3Fe-4S] damaged iron-sulfur cluster + iron(2+) -> tetra-mu3-sulfido-tetrairon(2+)  (cytosol)
   Genes: LEGNKFKD_03895

250. Iron-sulfur cluster damage (nitrous oxide, spontaneous)
   2 tetra-mu3-sulfido-tetrairon(2+) + 2 hydron + 2 nitric oxide -> 2 [3Fe-4S] damaged iron-sulfur cluster + 2 iron(3+) + H2O + dinitrogen oxide  (cytosol)
   Genes: none (spontaneous)

251. ISC [2Fe-2S] regeneration
   [2Fe-1S] desulfurated iron-sulfur cluster + IscS with bound sulfur + IscU scaffold protein -> 4 hydron + IscS sulfur acceptor protein + IscU with bound [2Fe-2S] cluster  (cytosol)
   Genes: LEGNKFKD_01159 and LEGNKFKD_01158

252. ISC [2Fe-2S] Transfer
   4 hydron + IscU with bound [2Fe-2S] cluster -> di-mu-sulfido-diiron(2+) + IscU scaffold protein  (cytosol)
   Genes: LEGNKFKD_01159 and LEGNKFKD_01160

253. ISC [2Fe-2S] Synthesis II
   FADH2(2-) + 2 iron(2+) + 2 IscS with bound sulfur + IscU with bound [2Fe-2S] cluster -> FAD + 6 hydron + 2 IscS sulfur acceptor protein + IscU with two bound [2Fe-2S] clusters  (cytosol)
   Genes: LEGNKFKD_01158 and LEGNKFKD_01159

254. Aminomethyltransferase
   (6S)-5-formyltetrahydrofolate(2-) + hydron -> H2O + (6R)-5,10-methenyltetrahydrofolate  (cytosol)
   Genes: LEGNKFKD_00823
   Rhea 34767

255. Acyl-(acyl carrier protein):phosphate acyltransferase (C12:0)
   Dodecanoyl-ACP (n-C12:0ACP) + hydron + phosphate -> Acyl carrier protein + Dodecanoly-phosphate (n-C12:0)  (cytosol)
   Genes: LEGNKFKD_02571 and LEGNKFKD_02575

256. Acyl-phosphate:glycerol-3-phosphate acyltransferase (C12:0)
   Dodecanoly-phosphate (n-C12:0) + sn-glycerol 3-phosphate(2-) -> 1-lauroyl-sn-glycerol 3-phosphate(2-) + hydron + phosphate  (cytosol)
   Genes: LEGNKFKD_00691

257. Acyl-(acyl carrier protein):phosphate acyltransferase (C16:0)
   hydron + Palmitoyl-ACP (n-C16:0ACP) + phosphate -> Acyl carrier protein + Hexadecanoyl-phosphate (n-C16:0)  (cytosol)
   Genes: LEGNKFKD_02571 and LEGNKFKD_02575

258. Acylphosphatase (C16:0)
   H2O + Hexadecanoyl-phosphate (n-C16:0) -> 2 hydron + hexadecanoate + phosphate  (cytosol)
   Genes: LEGNKFKD_02700

259. Dihydropteridine reductase
   6,7-Dihydropteridine + 3 hydron + NADPH(4-) -> NADP(3-) + 5,6,7,8-tetrahydropteridine  (cytosol)
   Genes: LEGNKFKD_03169

260. Dihydropteridine reductase (NADH)
   6,7-Dihydropteridine + 3 hydron + NADH(2-) -> NAD(1-) + 5,6,7,8-tetrahydropteridine  (cytosol)
   Genes: LEGNKFKD_03169

261. Thiazole phosphate synthesis
   ATP(4-) + dehydroglycinate + 1-deoxy-D-xylulose 5-phosphate(2-) + hydron + IscS with bound sulfur + NADPH(4-) -> 4-methyl-5-(2-phosphonatooxyethyl)thiazole(2-) + adenosine 5'-monophosphate(2-) + CO2 + 2 H2O + IscS sulfur acceptor protein + NADP(3-) + diphosphate(3-)  (cytosol)
   Genes: LEGNKFKD_03288 and LEGNKFKD_04129 and LEGNKFKD_01158 and LEGNKFKD_04126 and LEGNKFKD_04127

262. Octanoate non-lipoylated apo domain ligase
   ATP(4-) + hydron + octanoate -> adenosine 5'-monophosphate(2-) + Octanoate (protein bound) + diphosphate(3-)  (cytosol)
   Genes: LEGNKFKD_03750

263. ATP:L-threonyl,HCO3- adenylyltransferase
   ATP(4-) + hydron + Ecoli_panGEMs__h2co3 + L-threonine zwitterion -> Ecoli_panGEMs__C20641 + H2O + diphosphate(3-)  (cytosol)
   Genes: LEGNKFKD_00462

264. L-threonylcarbamoyladenylate:adenine37 in tRNA N6-L-threonylcarbamoyltransferase
   Ecoli_panGEMs__C17324 + Ecoli_panGEMs__C20641 -> Ecoli_panGEMs__C20751 + adenosine 5'-monophosphate(2-)  (cytosol)
   Genes: LEGNKFKD_00686

265. 2-acyl-glycerophospho-glycerol acyltransferase (n-C16:0)
   2-Acyl-sn-glycero-3-phosphoglycerol (n-C16:0) + ATP(4-) + hexadecanoate -> adenosine 5'-monophosphate(2-) + Phosphatidylglycerol (dihexadecanoyl, n-C16:0) + diphosphate(3-)  (cytosol)
   Genes: LEGNKFKD_00874

266. Lysophospholipase L2 (acyltransferase, 2-acyl-glycerophosphoglycerol, n-C16:0)
   2-Acyl-sn-glycero-3-phosphoglycerol (n-C16:0) + Phosphatidylglycerol (dihexadecanoyl, n-C16:0) -> Acyl phosphatidylglycerol (n-C16:0) + sn-glycero-3-phosphoglycerol(1-)  (cytosol)
   Genes: LEGNKFKD_04292

267. Lysophospholipase L2 (acyltransferase, 2-acyl-glycerophosphoethanolamine, n-C16:0)
   2-hexadecanoyl-sn-glycero-3-phosphoethanolamine zwitterion + Phosphatidylglycerol (dihexadecanoyl, n-C16:0) -> Acyl phosphatidylglycerol (n-C16:0) + glycerophosphatidylethanolamine  (cytosol)
   Genes: LEGNKFKD_04292

268. Acyl-phosphate:glycerol-3-phosphate acyltransferase (C16:0)
   sn-glycerol 3-phosphate(2-) + Hexadecanoyl-phosphate (n-C16:0) -> 1-palmitoyl-sn-glycerol 3-phosphate(2-) + hydron + phosphate  (cytosol)
   Genes: LEGNKFKD_00691

269. Acylphosphatase (C12:0)
   Dodecanoly-phosphate (n-C12:0) + H2O -> dodecanoate + 2 hydron + phosphate  (cytosol)
   Genes: LEGNKFKD_02700

270. Acylphosphatase (C16:1)
   H2O + Hexadecanoyl-phosphate (n-C16:1) -> 2 hydron + palmitoleate + phosphate  (cytosol)
   Genes: LEGNKFKD_02700

271. 2-acyl-glycerophospho-ethanolamine acyltransferase (n-C16:1)
   2-Acyl-sn-glycero-3-phosphoethanolamine (n-C16:1) + ATP(4-) + palmitoleate -> adenosine 5'-monophosphate(2-) + Phosphatidylethanolamine (dihexadec-9enoyl, n-C16:1) + diphosphate(3-)  (cytosol)
   Genes: LEGNKFKD_00874

272. 2-acyl-glycerophospho-glycerol acyltransferase (n-C16:1)
   2-Acyl-sn-glycero-3-phosphoglycerol (n-C16:1) + ATP(4-) + palmitoleate -> adenosine 5'-monophosphate(2-) + Phosphatidylglycerol (dihexadec-9-enoyl, n-C16:1) + diphosphate(3-)  (cytosol)
   Genes: LEGNKFKD_00874

273. Lysophospholipase L2 (acyltransferase, 2-acyl-glycerophosphoglycerol, n-C16:1)
   2-Acyl-sn-glycero-3-phosphoglycerol (n-C16:1) + Phosphatidylglycerol (dihexadec-9-enoyl, n-C16:1) -> Acyl phosphatidylglycerol (n-C16:1) + sn-glycero-3-phosphoglycerol(1-)  (cytosol)
   Genes: LEGNKFKD_04292

274. Cyclopropane fatty acid synthase (Phosphatidylglycerol, n-C16:0)
   2 (S)-S-adenosyl-L-methionine + Phosphatidylglycerol (dihexadec-9-enoyl, n-C16:1) -> 2 S-adenosyl-L-homocysteine zwitterion + Cyclopropane phosphatidylglycerol (dihexadec-9,10-cyclo-anoyl, n-C16:0 cyclo) + 2 hydron  (cytosol)
   Genes: LEGNKFKD_02046

275. Lysophospholipase L2 (acyltransferase, 2-acyl-glycerophosphoethanolamine, n-C16:1)
   2-Acyl-sn-glycero-3-phosphoethanolamine (n-C16:1) + Phosphatidylglycerol (dihexadec-9-enoyl, n-C16:1) -> Acyl phosphatidylglycerol (n-C16:1) + glycerophosphatidylethanolamine  (cytosol)
   Genes: LEGNKFKD_04292

276. Acylphosphatase (C14:1)
   H2O + Tetradecanoyl-phosphate (n-C14:1) -> 2 hydron + phosphate + myristoleate  (cytosol)
   Genes: LEGNKFKD_02700

277. 2-acyl-glycerophospho-ethanolamine acyltransferase (n-C14:1)
   2-Acyl-sn-glycero-3-phosphoethanolamine (n-C14:1) + ATP(4-) + myristoleate -> adenosine 5'-monophosphate(2-) + Phosphatidylethanolamine (ditetradec-7-enoyl, n-C14:1) + diphosphate(3-)  (cytosol)
   Genes: LEGNKFKD_00874

278. 2-acyl-glycerophospho-glycerol acyltransferase (n-C14:1)
   2-Acyl-sn-glycero-3-phosphoglycerol (n-C14:1) + ATP(4-) + myristoleate -> adenosine 5'-monophosphate(2-) + Phosphatidylglycerol (ditetradec-7-enoyl, n-C14:1) + diphosphate(3-)  (cytosol)
   Genes: LEGNKFKD_00874

279. Lysophospholipase L2 (acyltransferase, 2-acyl-glycerophosphoglycerol, n-C14:1)
   2-Acyl-sn-glycero-3-phosphoglycerol (n-C14:1) + Phosphatidylglycerol (ditetradec-7-enoyl, n-C14:1) -> Acyl phosphatidylglycerol (n-C14:1) + sn-glycero-3-phosphoglycerol(1-)  (cytosol)
   Genes: LEGNKFKD_04292

280. Lysophospholipase L2 (acyltransferase, 2-acyl-glycerophosphoethanolamine, n-C14:1)
   2-Acyl-sn-glycero-3-phosphoethanolamine (n-C14:1) + Phosphatidylglycerol (ditetradec-7-enoyl, n-C14:1) -> Acyl phosphatidylglycerol (n-C14:1) + glycerophosphatidylethanolamine  (cytosol)
   Genes: LEGNKFKD_04292

281. acetyl-CoA:L-phenylalanine N-acetyltransferase
   acetyl-CoA(4-) + L-phenylalanine zwitterion -> Ecoli_panGEMs__C03519 + coenzyme A(4-)  (cytosol)
   Genes: LEGNKFKD_00300

282. Rhamanosyl-N-acetylglucosamyl-undecaprenyl diphosphate O-acetyltransferase (LPS O16 antigen biosynthesis)
   acetyl-CoA(4-) + Rhamanosyl-N-acetylglucosamyl-undecaprenyl diphosphate -> O-acetyl-rhamanosyl-N-acetylglucosamyl-undecaprenyl diphosphate + coenzyme A(4-)  (cytosol)
   Genes: GAP